# Carbon fixation pathways in prokaryotes - Paenibacillus sp. lzh-N1
KEGG pathway plzh00720
Organism: Paenibacillus sp. lzh-N1 (Prokaryotes > Bacteria > Bacilli > Paenibacillus)
Derived from the reference map by orthology, which does not show that the pathway is active here.
Only part of this genome's gene assignments is listed here.
Class: Metabolism > Energy metabolism

Carbon fixation is an important pathway for autotrophs living in various environments. Plants and cyanobacteria fix CO2 as organic compounds using solar energy mainly by the reductive pentose phosphate cycle (also called Calvin cycle, Calvin-Benson cycle, or Calvin-Benson-Bassham cycle). There are, at least, five additional carbon fixation pathways known to exist in autotrophic bacteria and archaea, which differ in reducing compounds, energy source, and oxygen sensitivity of enzymes. (i) The reductive citric acid cycle (Arnon-Buchanan cycle) is found in microaerophiles and anaerobes, such as green sulfur bacteria. In one complete turn of this cycle, four molecules of CO2 are fixed by the enzymes that are sensitive to oxygen, resulting in the production of one molecule of oxaloacetate, which is itself an intermediate of the cycle. (ii) The reductive acetyl-CoA pathway (Wood-Ljungdahl pathway) is found in strictly anaerobic bacteria and archaea (Proteobacteria, Planctomycetes, Spirochaetes, and Euryarchaeota), some of which are methane-forming. A bifunctional enzyme, carbon monoxide dehydrogenase/acetyl-CoA synthase, catalyzes the reactions from CO2 to CO and from CO2 to a methyl group, and then to generate acetyl-CoA. (iii) The 3-hydroxypropionate bicycle is found in some green non-sulphur bacteria of the family Chloroflexaceae. In one complete turn of this bicycle, three molecules of bicarbonate are converted into one molecule of pyruvate. In addition, this bicycle provides the secondary benefit of useful intermediates for biosynthesis: acetyl-CoA, glyoxylate, and succinyl-CoA. (iv) The hydroxypropionate-hydroxybutyrate cycle is found in aerobic Crenarchaeota, Acidianus, Metallosphaera, and Sulfolobales. Some of the intermediates and the carboxylation reactions are the same as in the 3-hydroxypropionate bicycle. One complete turn of this cycle generates two molecules of acetyl-CoA, one of which is reutilized in the the cycle and the other is removed for cell material biosynthesis. (v) The dicarboxylate-hydroxybutyrate cycle was named after its intermediates: succinate (a kind of dicarboxylate) and hydroxybutyrate. This cycle has been found only in Ignicoccus hospitals, a strictly anaerobic hyperthermophilic archaea. Recent genome study suggests that this cycle may exist in Desulfurococcales (to which Ignicoccus belongs) and Thermoproteales (a taxon close to the origin of archaea). The first half of the cycle, from acetyl-CoA to succinate-CoA, corresponds to the reductive citric acid cycle and the latter half of the cycle, from succinate-CoA to two molecules of acetyl-CoA, corresponds to the hydroxypropionate-hydroxybutyrate cycle.

Reactions
* Acetyl-CoA => Malonyl-CoA. ATP + Acetyl-CoA + HCO3- <=> ADP + Orthophosphate + Malonyl-CoA (R00742, EC 6.4.1.2). Catalysed by acetyl-CoA carboxylase, biotin carboxylase subunit: accC (C0638_17955); acetyl-CoA carboxylase carboxyl transferase subunit alpha: C0638_24865; acetyl-CoA carboxylase biotin carboxyl carrier protein: accB (C0638_17950).
* Fumarate <=> (S)-Malate. (S)-Malate <=> Fumarate + H2O (R01082, EC 4.2.1.2). Catalysed by fumarate hydratase, class II: fumC (C0638_20025).
* Oxaloacetate => (S)-Malate. (S)-Malate + NAD+ <=> Oxaloacetate + NADH + H+ (R00342, EC 1.1.1.37). Catalysed by malate dehydrogenase: mdh (C0638_24800).
* Succinate => Succinyl-CoA. ATP + Succinate + CoA <=> ADP + Orthophosphate + Succinyl-CoA (R00405, EC 6.2.1.5). Catalysed by succinyl-CoA synthetase alpha subunit: C0638_23335.
* Isocitrate => cis-Aconitate. Isocitrate <=> cis-Aconitate + H2O (R01900, EC 4.2.1.3). Catalysed by aconitate hydratase A / 2-methylisocitrate dehydratase: acnA (C0638_03935).
* cis-Aconitate => Citrate. Citrate <=> cis-Aconitate + H2O (R01325, EC 4.2.1.3). Catalysed by aconitate hydratase A / 2-methylisocitrate dehydratase: acnA.
